Biosynthesis of cofactors - Methanosarcina lacustris
KEGG pathway mls01240
Organism: Methanosarcina lacustris (Prokaryotes > Archaea > Methanobacteriota > Methanosarcina)
Genes are placed on KEGG's reference pathway by orthology. The organism may not use every step.
Class: Pathway map

[2-Oxocarboxylic acid chain extension, 2-oxoglutarate => 2-oxoadipate => 2-oxopimelate => 2-oxosuberate (module M00608, complete in this genome)]
(1) 2-Oxoglutarate + Acetyl-CoA => (R)-2-Hydroxybutane-1,2,4-tricarboxylate. Acetyl-CoA + H2O + 2-Oxoglutarate <=> (R)-2-Hydroxybutane-1,2,4-tricarboxylate + CoA (R00271, EC 2.3.3.14). Catalysed by methanogen homocitrate synthase: MSLAZ_1553.
(2) (R)-2-Hydroxybutane-1,2,4-tricarboxylate => (Z)-But-1-ene-1,2,4-tricarboxylate. (R)-2-Hydroxybutane-1,2,4-tricarboxylate <=> (Z)-But-1-ene-1,2,4-tricarboxylate + H2O (R03444, EC 4.2.1.114). Catalysed by methanogen homoaconitase large subunit: MSLAZ_2100; methanogen homoaconitase small subunit: MSLAZ_2434.
(3) (Z)-But-1-ene-1,2,4-tricarboxylate => Homoisocitrate. Homoisocitrate <=> (Z)-But-1-ene-1,2,4-tricarboxylate + H2O (R04371, EC 4.2.1.114). Catalysed by methanogen homoaconitase large subunit: MSLAZ_2100; methanogen homoaconitase small subunit: MSLAZ_2434.
- Alternative to steps 2-3: (R)-2-Hydroxybutane-1,2,4-tricarboxylate <=> Homoisocitrate (R09720, EC 4.2.1.114). Catalysed by methanogen homoaconitase large subunit: MSLAZ_2100; methanogen homoaconitase small subunit: MSLAZ_2434.
(4) Homoisocitrate => 2-Oxoadipate. Homoisocitrate + NAD+ <=> 2-Oxoadipate + CO2 + NADH + H+ (R01934, EC 1.1.1.87). Catalysed by methanogen homoisocitrate dehydrogenase: MSLAZ_2217.
(5) 2-Oxoadipate + Acetyl-CoA => (R)-(Homo)2-citrate. 2-Oxoadipate + Acetyl-CoA + H2O <=> (R)-(Homo)2-citrate + CoA (R08331, EC 2.3.3.-). Catalysed by methanogen homocitrate synthase: MSLAZ_1553.
(6) (R)-(Homo)2-citrate => cis-(Homo)2-aconitate. (R)-(Homo)2-citrate <=> cis-(Homo)2-aconitate + H2O (R10392, EC 4.2.1.114). Catalysed by methanogen homoaconitase large subunit: MSLAZ_2100; methanogen homoaconitase small subunit: MSLAZ_2434.
(7) cis-(Homo)2-aconitate => (-)-threo-Iso(homo)2-citrate. cis-(Homo)2-aconitate + H2O <=> (-)-threo-Iso(homo)2-citrate (R10393, EC 4.2.1.114). Catalysed by methanogen homoaconitase large subunit: MSLAZ_2100; methanogen homoaconitase small subunit: MSLAZ_2434.
- Alternative to steps 6-7: (R)-(Homo)2-citrate <=> (-)-threo-Iso(homo)2-citrate (R10391, EC 4.2.1.114). Catalysed by methanogen homoaconitase large subunit: MSLAZ_2100; methanogen homoaconitase small subunit: MSLAZ_2434.
(8) (-)-threo-Iso(homo)2-citrate => 2-Oxopimelate. (-)-threo-Iso(homo)2-citrate + NAD+ <=> 2-Oxopimelate + CO2 + NADH + H+ (R08214, EC 1.1.1.-). Catalysed by methanogen homoisocitrate dehydrogenase: MSLAZ_2217.
(9) 2-Oxopimelate + Acetyl-CoA => (R)-(Homo)3-citrate. 2-Oxopimelate + Acetyl-CoA + H2O <=> (R)-(Homo)3-citrate + CoA (R08332, EC 2.3.3.-). Catalysed by methanogen homocitrate synthase: MSLAZ_1553.
(10) (R)-(Homo)3-citrate => cis-(Homo)3-aconitate. (R)-(Homo)3-citrate <=> cis-(Homo)3-aconitate + H2O (R10395, EC 4.2.1.114). Catalysed by methanogen homoaconitase large subunit: MSLAZ_2100; methanogen homoaconitase small subunit: MSLAZ_2434.
(11) cis-(Homo)3-aconitate => (-)-threo-Iso(homo)3-citrate. cis-(Homo)3-aconitate + H2O <=> (-)-threo-Iso(homo)3-citrate (R10396, EC 4.2.1.114). Catalysed by methanogen homoaconitase large subunit: MSLAZ_2100; methanogen homoaconitase small subunit: MSLAZ_2434.
- Alternative to steps 10-11: (R)-(Homo)3-citrate <=> (-)-threo-Iso(homo)3-citrate (R10394, EC 4.2.1.114). Catalysed by methanogen homoaconitase large subunit: MSLAZ_2100; methanogen homoaconitase small subunit: MSLAZ_2434.
(12) (-)-threo-Iso(homo)3-citrate => 2-Oxosuberate. (-)-threo-Iso(homo)3-citrate + NAD+ <=> 2-Oxosuberate + CO2 + NADH + H+ (R08215, EC 1.1.1.-). Catalysed by methanogen homoisocitrate dehydrogenase: MSLAZ_2217.

[De novo pyrimidine biosynthesis, glutamine (+ PRPP) => UMP (module M00051, complete in this genome)]
(1) L-Glutamine => Carbamoyl phosphate. 2 ATP + L-Glutamine + HCO3- + H2O <=> 2 ADP + Orthophosphate + L-Glutamate + Carbamoyl phosphate (R00575, EC 6.3.5.5). Catalysed by carbamoyl-phosphate synthase large subunit: MSLAZ_1223; carbamoyl-phosphate synthase small subunit: MSLAZ_1224.
(2) Carbamoyl phosphate => N-Carbamoyl-L-aspartate. Carbamoyl phosphate + L-Aspartate <=> Orthophosphate + N-Carbamoyl-L-aspartate (R01397, EC 2.1.3.2). Catalysed by aspartate carbamoyltransferase catalytic subunit: MSLAZ_3050; aspartate carbamoyltransferase regulatory subunit: MSLAZ_3049.
(3) N-Carbamoyl-L-aspartate => (S)-Dihydroorotate. (S)-Dihydroorotate + H2O <=> N-Carbamoyl-L-aspartate (R01993, EC 3.5.2.3). Catalysed by dihydroorotase: MSLAZ_2580.
(4) (S)-Dihydroorotate => Orotate. (S)-Dihydroorotate + NAD+ <=> Orotate + H+ + NADH (R01869, EC 1.3.1.14). Catalysed by dihydroorotate dehydrogenase electron transfer subunit: MSLAZ_0321; dihydroorotate dehydrogenase (NAD+) catalytic subunit: MSLAZ_0320.
(5) Orotate + 5-Phospho-alpha-D-ribose 1-diphosphate => Orotidine 5'-phosphate. Orotidine 5'-phosphate + Diphosphate <=> Orotate + 5-Phospho-alpha-D-ribose 1-diphosphate (R01870, EC 2.4.2.10). Catalysed by orotate phosphoribosyltransferase: MSLAZ_1595.
(6) Orotidine 5'-phosphate => UMP. Orotidine 5'-phosphate <=> UMP + CO2 (R00965, EC 4.1.1.23). Catalysed by orotidine-5'-phosphate decarboxylase: MSLAZ_2519.

[F420 biosynthesis, archaea (module M00378, complete in this genome)]
(1) 5-Amino-6-(1-D-ribitylamino)uracil => 5-Amino-5-(4-hydroxybenzyl)-6-(D-ribitylimino)-5,6-dihydrouracil. 5-Amino-6-(1-D-ribitylamino)uracil + L-Tyrosine + S-Adenosyl-L-methionine <=> 5-Amino-5-(4-hydroxybenzyl)-6-(D-ribitylimino)-5,6-dihydrouracil + Iminoglycine + L-Methionine + 5'-Deoxyadenosine (R12161, EC 2.5.1.147). Catalysed by 5-amino-6-(D-ribitylamino)uracil---L-tyrosine 4-hydroxyphenyl transferase: MSLAZ_1444, MSLAZ_1445.
(2) 5-Amino-5-(4-hydroxybenzyl)-6-(D-ribitylimino)-5,6-dihydrouracil => 7,8-Didemethyl-8-hydroxy-5-deazariboflavin. 5-Amino-5-(4-hydroxybenzyl)-6-(D-ribitylimino)-5,6-dihydrouracil + S-Adenosyl-L-methionine <=> 7,8-Didemethyl-8-hydroxy-5-deazariboflavin + Ammonia + L-Methionine + 5'-Deoxyadenosine (R12162, EC 4.3.1.32). Catalysed by 7,8-didemethyl-8-hydroxy-5-deazariboflavin synthase: MSLAZ_1446.
(3) New starting compound: (2S)-2-Phospholactate => (2S)-Lactyl-2-diphospho-5'-guanosine. (2S)-2-Phospholactate + GTP <=> (2S)-Lactyl-2-diphospho-5'-guanosine + Diphosphate (R09397, EC 2.7.7.68). Catalysed by 2-phospho-L-lactate/phosphoenolpyruvate guanylyltransferase: MSLAZ_1443.
(4) (2S)-Lactyl-2-diphospho-5'-guanosine + 7,8-Didemethyl-8-hydroxy-5-deazariboflavin => Coenzyme F420-0. 7,8-Didemethyl-8-hydroxy-5-deazariboflavin + (2S)-Lactyl-2-diphospho-5'-guanosine <=> Coenzyme F420-0 + GMP (R09398, EC 2.7.8.28). Catalysed by LPPG:FO 2-phospho-L-lactate transferase: MSLAZ_0397.
(5) Coenzyme F420-0 => Coenzyme F420-1. Coenzyme F420-0 + GTP + L-Glutamate <=> Coenzyme F420-1 + GDP + Orthophosphate (R09399, EC 6.3.2.31). Catalysed by coenzyme F420-0:L-glutamate ligase / coenzyme F420-1:gamma-L-glutamate ligase: MSLAZ_3193.
(6) Coenzyme F420-1 => Coenzyme F420. Coenzyme F420-1 + GTP + L-Glutamate <=> Coenzyme F420 + GDP + Orthophosphate (R09400, EC 6.3.2.34). Catalysed by coenzyme F420-0:L-glutamate ligase / coenzyme F420-1:gamma-L-glutamate ligase: MSLAZ_3193.

[Methanofuran biosynthesis (module M00935, complete in this genome)]
(1) D-Glyceraldehyde 3-phosphate => (5-Formylfuran-3-yl)methyl phosphate. (5-Formylfuran-3-yl)methyl phosphate + Orthophosphate + 2 H2O <=> 2 D-Glyceraldehyde 3-phosphate (R10935, EC 4.2.3.153). Catalysed by (5-formylfuran-3-yl)methyl phosphate synthase: MSLAZ_2918.
(2) (5-Formylfuran-3-yl)methyl phosphate => [5-(Aminomethyl)furan-3-yl]methyl phosphate. (5-Formylfuran-3-yl)methyl phosphate + L-Alanine <=> [5-(Aminomethyl)furan-3-yl]methyl phosphate + Pyruvate (R11038, EC 2.6.1.108). Catalysed by (5-formylfuran-3-yl)methyl phosphate transaminase: MSLAZ_0359.
(3) [5-(Aminomethyl)furan-3-yl]methyl phosphate => [5-(Aminomethyl)furan-3-yl]methyl diphosphate. [5-(Aminomethyl)furan-3-yl]methyl phosphate + ATP <=> [5-(Aminomethyl)furan-3-yl]methyl diphosphate + ADP (R11039, EC 2.7.4.31). Catalysed by 5-(aminomethyl)-3-furanmethanol phosphate kinase: MSLAZ_0910.
(4) New starting compound: L-Tyrosine => Tyramine. L-Tyrosine <=> Tyramine + CO2 (R00736, EC 4.1.1.25). Catalysed by tyrosine decarboxylase / aspartate 1-decarboxylase: MSLAZ_3221.
(5) Tyramine => gamma-Glutamyltyramine. ATP + Tyramine + L-Glutamate <=> ADP + Orthophosphate + gamma-Glutamyltyramine (R10902, EC 6.3.4.24). Catalysed by tyramine---L-glutamate ligase: MSLAZ_0912.
(6) [5-(Aminomethyl)furan-3-yl]methyl diphosphate + gamma-Glutamyltyramine => (4-{4-[2-(gamma-L-Glutamylamino)ethyl]phenoxymethyl}furan-2-yl)methanamine. [5-(Aminomethyl)furan-3-yl]methyl diphosphate + gamma-Glutamyltyramine <=> (4-{4-[2-(gamma-L-Glutamylamino)ethyl]phenoxymethyl}furan-2-yl)methanamine + Diphosphate (R11040, EC 2.5.1.131). Catalysed by (4-(4-[2-(gamma-L-glutamylamino)ethyl]phenoxymethyl)furan-2-yl)methanamine synthase: MSLAZ_0911.

[Pyrimidine ribonucleotide biosynthesis, UMP => UDP/UTP,CDP/CTP (module M00052, complete in this genome)]
(1) UMP <=> UDP. ATP + UMP <=> ADP + UDP (R00158, EC 2.7.4.22). Catalysed by uridylate kinase: MSLAZ_0188.
(2) UDP <=> UTP. ATP + UDP <=> ADP + UTP (R00156, EC 2.7.4.6). Catalysed by nucleoside-diphosphate kinase: MSLAZ_0873.
(3) UTP => CTP. ATP + UTP + Ammonia <=> ADP + Orthophosphate + CTP (R00571, EC 6.3.4.2). Catalysed by CTP synthase: MSLAZ_1467. Alternatively: ATP + UTP + L-Glutamine + H2O <=> ADP + Orthophosphate + CTP + L-Glutamate (R00573, EC 6.3.4.2). Catalysed by CTP synthase: MSLAZ_1467.
(4) CTP <=> CDP. ATP + CDP <=> ADP + CTP (R00570, EC 2.7.4.6). Catalysed by nucleoside-diphosphate kinase: MSLAZ_0873.

[Molybdenum cofactor biosynthesis, GTP => molybdenum cofactor (module M00880, complete in this genome)]
(1) GTP => (8S)-3',8-Cyclo-7,8-dihydroguanosine 5'-triphosphate. GTP + S-Adenosyl-L-methionine + Reduced acceptor <=> (8S)-3',8-Cyclo-7,8-dihydroguanosine 5'-triphosphate + 5'-Deoxyadenosine + L-Methionine + Acceptor (R09394, EC 4.1.99.22). Catalysed by GTP 3',8-cyclase: MSLAZ_3164.
(2) (8S)-3',8-Cyclo-7,8-dihydroguanosine 5'-triphosphate => Precursor Z. (8S)-3',8-Cyclo-7,8-dihydroguanosine 5'-triphosphate + H2O <=> Precursor Z + Diphosphate (R11372, EC 4.6.1.17). Catalysed by cyclic pyranopterin monophosphate synthase: MSLAZ_0717.
(3) Precursor Z => Molybdopterin. Precursor Z + 2 Thiocarboxy-[sulfur-carrier protein] <=> Molybdopterin + 2 Sulfur-carrier protein (R09395, EC 2.8.1.12). Catalysed by molybdopterin synthase catalytic subunit: MSLAZ_2168.
(4) Molybdopterin => Adenylated molybdopterin. ATP + Molybdopterin <=> Diphosphate + Adenylated molybdopterin (R09726, EC 2.7.7.75). Catalysed by molybdopterin adenylyltransferase: MSLAZ_3071.
(5) Adenylated molybdopterin => Molybdoenzyme molybdenum cofactor. Adenylated molybdopterin + Molybdate <=> Molybdoenzyme molybdenum cofactor + AMP + H2O (R09735, EC 2.10.1.1). Catalysed by molybdopterin molybdotransferase: MSLAZ_2678, MSLAZ_2853.

[Thiamine biosynthesis, archaea, AIR (+ NAD+) => TMP/TPP (module M00896, complete in this genome)]
(1) Glycine + NAD+ => ADP-5-ethyl-4-methylthiazole-2-carboxylate. NAD+ + Glycine + Hydrogen sulfide <=> Nicotinamide + ADP-5-ethyl-4-methylthiazole-2-carboxylate + 3 H2O (R12026, EC 2.4.2.59). Catalysed by sulfide-dependent adenosine diphosphate thiazole synthase: MSLAZ_1169.
(2) ADP-5-ethyl-4-methylthiazole-2-carboxylate => 2-(2-Carboxy-4-methylthiazol-5-yl)ethyl phosphate. Reaction R10711. No gene is listed for this step.
(3) New starting compound: Aminoimidazole ribotide => 4-Amino-2-methyl-5-(phosphooxymethyl)pyrimidine. Aminoimidazole ribotide + S-Adenosyl-L-methionine <=> 4-Amino-2-methyl-5-(phosphooxymethyl)pyrimidine + 5'-Deoxyadenosine + L-Methionine + Formate + CO (R03472, EC 4.1.99.17). Catalysed by phosphomethylpyrimidine synthase: MSLAZ_2175, MSLAZ_2834.
(4) 4-Amino-2-methyl-5-(phosphooxymethyl)pyrimidine => 4-Amino-5-hydroxymethyl-2-methylpyrimidine diphosphate. ATP + 4-Amino-2-methyl-5-(phosphooxymethyl)pyrimidine <=> ADP + 4-Amino-5-hydroxymethyl-2-methylpyrimidine diphosphate (R04509, EC 2.7.4.7). Catalysed by hydroxymethylpyrimidine kinase / phosphomethylpyrimidine kinase / thiamine-phosphate diphosphorylase: MSLAZ_2393.
(5) 4-Amino-5-hydroxymethyl-2-methylpyrimidine diphosphate + 2-(2-Carboxy-4-methylthiazol-5-yl)ethyl phosphate => Thiamin monophosphate. 4-Amino-5-hydroxymethyl-2-methylpyrimidine diphosphate + 2-(2-Carboxy-4-methylthiazol-5-yl)ethyl phosphate <=> Thiamin monophosphate + Diphosphate + CO2 (R10712, EC 2.5.1.3). Catalysed by thiamine-phosphate pyrophosphorylase: MSLAZ_1702; hydroxymethylpyrimidine kinase / phosphomethylpyrimidine kinase / thiamine-phosphate diphosphorylase: MSLAZ_2393.
(6) Thiamin monophosphate => Thiamin diphosphate. ATP + Thiamin monophosphate <=> ADP + Thiamin diphosphate (R00617, EC 2.7.4.16). Catalysed by thiamine-monophosphate kinase: MSLAZ_3135.

[Adenine ribonucleotide biosynthesis, IMP => ADP,ATP (module M00049, complete in this genome)]
(1) IMP => N6-(1,2-Dicarboxyethyl)-AMP. GTP + IMP + L-Aspartate <=> GDP + Orthophosphate + N6-(1,2-Dicarboxyethyl)-AMP (R01135, EC 6.3.4.4). Catalysed by adenylosuccinate synthase: MSLAZ_2746.
(2) N6-(1,2-Dicarboxyethyl)-AMP => AMP. N6-(1,2-Dicarboxyethyl)-AMP <=> Fumarate + AMP (R01083, EC 4.3.2.2). Catalysed by adenylosuccinate lyase: MSLAZ_0574.
(3) AMP => ADP. ATP + AMP <=> 2 ADP (R00127, EC 2.7.4.3). Catalysed by adenylate kinase: MSLAZ_2568; adenylate kinase: MSLAZ_2238.
(4) ADP => ATP. ATP + NDP <=> ADP + Nucleoside triphosphate (R00331, EC 2.7.4.6). Catalysed by nucleoside-diphosphate kinase: MSLAZ_0873.

[Coenzyme F430 biosynthesis, sirohydrochlorin => coenzyme F430 (module M00836, complete in this genome)]
(1) Sirohydrochlorin => Nickel-sirohydrochlorin. Sirohydrochlorin + Nickel(2+) <=> Nickel-sirohydrochlorin + 2 H+ (R11626, EC 4.99.1.11). Catalysed by sirohydrochlorin cobalto/nickelchelatase: MSLAZ_2302.
(2) Nickel-sirohydrochlorin => Nickel-sirohydrochlorin a,c-diamide. Nickel-sirohydrochlorin + 2 ATP + 2 L-Glutamine + 2 H2O <=> Nickel-sirohydrochlorin a,c-diamide + 2 ADP + 2 L-Glutamate + 2 Orthophosphate (R11627, EC 6.3.5.12). Catalysed by Ni-sirohydrochlorin a,c-diamide synthase: MSLAZ_2306.
(3) Nickel-sirohydrochlorin a,c-diamide => 15,17(3)-Seco-F430-17(3)-acid. ATP + Nickel-sirohydrochlorin a,c-diamide + 3 Reduced acceptor + H2O <=> ADP + Orthophosphate + 15,17(3)-Seco-F430-17(3)-acid + 3 Acceptor (R11628, EC 6.3.3.7). Catalysed by Ni-sirohydrochlorin a,c-diamide reductive cyclase subunit CfbC: MSLAZ_2305; Ni-sirohydrochlorin a,c-diamide reductive cyclase subunit CfbD: MSLAZ_2304.
(4) 15,17(3)-Seco-F430-17(3)-acid => Coenzyme F430. 15,17(3)-Seco-F430-17(3)-acid + ATP <=> Coenzyme F430 + ADP + Orthophosphate (R11629, EC 6.4.1.9). Catalysed by coenzyme F430 synthetase: MSLAZ_2303.

[Heme biosynthesis, archaea, siroheme => heme (module M00847, complete in this genome)]
(1) Siroheme => 12,18-Didecarboxysiroheme. Siroheme <=> 12,18-Didecarboxysiroheme + 2 CO2 (R12000, EC 4.1.1.111). Catalysed by siroheme decarboxylase: MSLAZ_0313, MSLAZ_0314.
(2) 12,18-Didecarboxysiroheme <=> Fe-coproporphyrin III (R12001). Catalysed by Fe-coproporphyrin III synthase: MSLAZ_1290.
(3) Fe-coproporphyrin III => Heme. Fe-coproporphyrin III + 2 S-Adenosyl-L-methionine <=> Heme + 2 CO2 + 2 5'-Deoxyadenosine + 2 L-Methionine (R12002, EC 1.3.98.6). Catalysed by AdoMet-dependent heme synthase: MSLAZ_0312.

[Cobalamin biosynthesis, anaerobic, uroporphyrinogen III => sirohydrochlorin => cobyrinate a,c-diamide (module M00924, partly present)]
(1) Uroporphyrinogen III => Precorrin 2. 2 S-Adenosyl-L-methionine + Uroporphyrinogen III <=> 2 S-Adenosyl-L-homocysteine + Precorrin 2 (R03194, EC 2.1.1.107). Catalysed by uroporphyrin-III C-methyltransferase: MSLAZ_1288.
(2) Precorrin 2 => Sirohydrochlorin. Precorrin 2 + NAD+ <=> Sirohydrochlorin + NADH + H+ (R03947, EC 1.3.1.76). Catalysed by precorrin-2 dehydrogenase: MSLAZ_0315.
(3) Sirohydrochlorin => Cobalt-sirohydrochlorin. Sirohydrochlorin + Cobalt ion <=> Cobalt-sirohydrochlorin + 2 H+ (R05807, EC 4.99.1.3). Catalysed by sirohydrochlorin cobalto/nickelchelatase: MSLAZ_2302.
(4) Cobalt-sirohydrochlorin => Cobalt-factor III. Cobalt-sirohydrochlorin + S-Adenosyl-L-methionine <=> Cobalt-factor III + S-Adenosyl-L-homocysteine (R05808, EC 2.1.1.151). Catalysed by precorrin-2/cobalt-factor-2 C20-methyltransferase: MSLAZ_2802.
(5) Cobalt-factor III => Cobalt-precorrin 4. S-Adenosyl-L-methionine + Cobalt-factor III + Reduced acceptor <=> S-Adenosyl-L-homocysteine + Cobalt-precorrin 4 + Acceptor (R11580, EC 2.1.1.272). Catalysed by precorrin-3B C17-methyltransferase / cobalt-factor III methyltransferase: MSLAZ_2798.
(6) Cobalt-precorrin 4 => Cobalt-precorrin 5A. Cobalt-precorrin 4 + S-Adenosyl-L-methionine <=> Cobalt-precorrin 5A + S-Adenosyl-L-homocysteine (R05810, EC 2.1.1.271). Catalysed by precorrin-4/cobalt-precorrin-4 C11-methyltransferase: MSLAZ_2801.
(7) Cobalt-precorrin 5A => Cobalt-precorrin 5B. Cobalt-precorrin 5A + H2O <=> Cobalt-precorrin 5B + Acetaldehyde (R07772, EC 3.7.1.12). Catalysed by cobalt-precorrin 5A hydrolase: MSLAZ_2799, MSLAZ_2800.
(8) Cobalt-precorrin 5B => Cobalt-precorrin 6. Cobalt-precorrin 5B + S-Adenosyl-L-methionine <=> Cobalt-precorrin 6 + S-Adenosyl-L-homocysteine (R07773, EC 2.1.1.195). Catalysed by cobalt-precorrin-5B (C1)-methyltransferase: MSLAZ_0278.
(9) Cobalt-precorrin 6 => Cobalt-dihydro-precorrin 6. Reaction R05812. No gene is listed for this step.
(10) Cobalt-dihydro-precorrin 6 => Cobalt-precorrin 7. Cobalt-dihydro-precorrin 6 + S-Adenosyl-L-methionine <=> Cobalt-precorrin 7 + S-Adenosyl-L-homocysteine + CO2 (R07774, EC 2.1.1.196). Catalysed by cobalt-precorrin-6B (C15)-methyltransferase: MSLAZ_2803.
(11) Cobalt-precorrin 7 => Cobalt-precorrin 8. Cobalt-precorrin 7 + S-Adenosyl-L-methionine <=> Cobalt-precorrin 8 + S-Adenosyl-L-homocysteine (R07775, EC 2.1.1.289). Catalysed by cobalt-precorrin-7 (C5)-methyltransferase: MSLAZ_0277.
(12) Cobalt-precorrin 8 <=> Cobyrinate (R05814, EC 5.4.99.60). Catalysed by precorrin-8X/cobalt-precorrin-8 methylmutase: MSLAZ_2797.
(13) Cobyrinate => Cob(II)yrinate a,c diamide. Cobyrinate + 2 L-Glutamine + 2 ATP + 2 H2O <=> Cob(II)yrinate a,c diamide + 2 L-Glutamate + 2 ADP + 2 Orthophosphate (R05815, EC 6.3.5.11). Catalysed by cobyrinic acid a,c-diamide synthase: MSLAZ_3166.

[Heme biosynthesis, plants and bacteria, glutamate => heme (module M00121, partly present)]
(1) L-Glutamate => L-Glutamyl-tRNA(Glu). tRNA(Glu) + L-Glutamate + ATP <=> L-Glutamyl-tRNA(Glu) + Diphosphate + AMP (R05578, EC 6.1.1.17). Catalysed by glutamyl-tRNA synthetase: MSLAZ_0324.
(2) L-Glutamyl-tRNA(Glu) => (S)-4-Amino-5-oxopentanoate. L-Glutamyl-tRNA(Glu) + NADPH + H+ <=> (S)-4-Amino-5-oxopentanoate + tRNA(Glu) + NADP+ (R04109, EC 1.2.1.70). Catalysed by glutamyl-tRNA reductase: MSLAZ_0316.
(3) (S)-4-Amino-5-oxopentanoate => 5-Aminolevulinate. 5-Aminolevulinate <=> (S)-4-Amino-5-oxopentanoate (R02272, EC 5.4.3.8). Catalysed by glutamate-1-semialdehyde 2,1-aminomutase: MSLAZ_0318.
(4) 5-Aminolevulinate => Porphobilinogen. 2 5-Aminolevulinate <=> Porphobilinogen + 2 H2O (R00036, EC 4.2.1.24). Catalysed by porphobilinogen synthase: MSLAZ_0317.
(5) Porphobilinogen => Hydroxymethylbilane. 4 Porphobilinogen + H2O <=> Hydroxymethylbilane + 4 Ammonia (R00084, EC 2.5.1.61). Catalysed by hydroxymethylbilane synthase: MSLAZ_0319.
(6) Hydroxymethylbilane => Uroporphyrinogen III. Hydroxymethylbilane <=> Uroporphyrinogen III + H2O (R03165, EC 4.2.1.75). Catalysed by uroporphyrinogen-III synthase: MSLAZ_1289.
(7) Uroporphyrinogen III => Coproporphyrinogen III. Uroporphyrinogen III <=> Coproporphyrinogen III + 4 CO2 (R03197, EC 4.1.1.37). Catalysed by uroporphyrinogen decarboxylase: MSLAZ_2614.
(8) Coproporphyrinogen III => Protoporphyrinogen IX. Reaction R03220 or R06895. No gene is listed for this step.
(9) Protoporphyrinogen IX => Protoporphyrin. Reaction R03222 or R09489 or R12605. No gene is listed for this step.
(10) Protoporphyrin => Heme. Reaction R00310. No gene is listed for this step.

[Cobalamin biosynthesis, aerobic, uroporphyrinogen III => precorrin 2 => cobyrinate a,c-diamide (module M00925, partly present)]
(1) Uroporphyrinogen III => Precorrin 2. Reaction R03194 (MSLAZ_1288), as in step 1 of module M00924.
(2) Precorrin 2 => Precorrin 3A. S-Adenosyl-L-methionine + Precorrin 2 <=> S-Adenosyl-L-homocysteine + Precorrin 3A + H+ (R03948, EC 2.1.1.130). Catalysed by precorrin-2/cobalt-factor-2 C20-methyltransferase: MSLAZ_2802.
(3) Precorrin 3A => Precorrin 3B. Reaction R05217. No gene is listed for this step.
(4) Precorrin 3B => Precorrin 4. S-Adenosyl-L-methionine + Precorrin 3B <=> S-Adenosyl-L-homocysteine + Precorrin 4 (R05180, EC 2.1.1.131). Catalysed by precorrin-3B C17-methyltransferase / cobalt-factor III methyltransferase: MSLAZ_2798.
(5) Precorrin 4 => Precorrin 5. S-Adenosyl-L-methionine + Precorrin 4 <=> S-Adenosyl-L-homocysteine + Precorrin 5 (R05181, EC 2.1.1.133). Catalysed by precorrin-4/cobalt-precorrin-4 C11-methyltransferase: MSLAZ_2801.
(6) Precorrin 5 => Precorrin 6X. Reaction R05219. No gene is listed for this step.
(7) Precorrin 6X => Precorrin 6Y. Reaction R05150. No gene is listed for this step.
(8) Precorrin 6Y => Precorrin 8X. Reaction R05149. No gene is listed for this step.
(9) Precorrin 8X <=> Hydrogenobyrinate (R05177, EC 5.4.99.61). Catalysed by precorrin-8X/cobalt-precorrin-8 methylmutase: MSLAZ_2797.
(10) Hydrogenobyrinate => Hydrogenobyrinate a,c diamide. Hydrogenobyrinate + 2 L-Glutamine + 2 ATP + 2 H2O <=> Hydrogenobyrinate a,c diamide + 2 Orthophosphate + 2 L-Glutamate + 2 ADP (R05224, EC 6.3.5.9). Catalysed by cobyrinic acid a,c-diamide synthase: MSLAZ_3166.
(11) Hydrogenobyrinate a,c diamide => Cob(II)yrinate a,c diamide. Hydrogenobyrinate a,c diamide + Cobalt ion + ATP + H2O <=> Cob(II)yrinate a,c diamide + Orthophosphate + ADP + H+ (R05227, EC 6.6.1.2). Catalysed by cobaltochelatase CobN: MSLAZ_0196, MSLAZ_0200, MSLAZ_2593.

[NAD biosynthesis, aspartate => quinolinate => NAD (module M00115, partly present)]
(1) L-Aspartate => Iminoaspartate. L-Aspartate + NAD+ <=> Iminoaspartate + NADH + H+ (R07410, EC 1.4.1.21). Catalysed by aspartate dehydrogenase: MSLAZ_2509. Alternatively: L-Aspartate + NADP+ <=> Iminoaspartate + NADPH + H+ (R07407, EC 1.4.1.21). Catalysed by aspartate dehydrogenase: MSLAZ_2509.
(2) Iminoaspartate => Quinolinate. Quinolinate + 2 H2O + Orthophosphate <=> Iminoaspartate + Glycerone phosphate (R04292, EC 2.5.1.72). Catalysed by quinolinate synthase: MSLAZ_2510.
(3) Quinolinate => Nicotinate D-ribonucleotide. Nicotinate D-ribonucleotide + Diphosphate + CO2 <=> Quinolinate + 5-Phospho-alpha-D-ribose 1-diphosphate (R03348, EC 2.4.2.19). Catalysed by nicotinate-nucleotide pyrophosphorylase (carboxylating): MSLAZ_0230, MSLAZ_2508.
(4) Nicotinate D-ribonucleotide => Deamino-NAD+. Reaction R03005. No gene is listed for this step.
(5) Deamino-NAD+ => NAD+. ATP + Deamino-NAD+ + Ammonia <=> AMP + Diphosphate + NAD+ (R00189, EC 6.3.1.5). Catalysed by NAD+ synthase: MSLAZ_0745, MSLAZ_2250.

[Riboflavin biosynthesis, fungi, GTP => riboflavin/FMN/FAD (module M00911, partly present)]
(1) GTP => 2,5-Diamino-6-(5-phospho-D-ribosylamino)pyrimidin-4(3H)-one. Reaction R00425. No gene is listed for this step.
(2) 2,5-Diamino-6-(5-phospho-D-ribosylamino)pyrimidin-4(3H)-one => 2,5-Diamino-6-(5-phospho-D-ribitylamino)pyrimidin-4(3H)-one. 2,5-Diamino-6-(5-phospho-D-ribosylamino)pyrimidin-4(3H)-one + NADH + H+ <=> 2,5-Diamino-6-(5-phospho-D-ribitylamino)pyrimidin-4(3H)-one + NAD+ (R09375, EC 1.1.1.302). Catalysed by 2,5-diamino-6-(ribosylamino)-4(3H)-pyrimidinone 5'-phosphate reductase: MSLAZ_2682, MSLAZ_2978. Alternatively: 2,5-Diamino-6-(5-phospho-D-ribosylamino)pyrimidin-4(3H)-one + NADPH + H+ <=> 2,5-Diamino-6-(5-phospho-D-ribitylamino)pyrimidin-4(3H)-one + NADP+ (R09376, EC 1.1.1.302). Catalysed by 2,5-diamino-6-(ribosylamino)-4(3H)-pyrimidinone 5'-phosphate reductase: MSLAZ_2682, MSLAZ_2978.
(3) 2,5-Diamino-6-(5-phospho-D-ribitylamino)pyrimidin-4(3H)-one => 5-Amino-6-(5'-phospho-D-ribitylamino)uracil. Reaction R09377. No gene is listed for this step.
(4) 5-Amino-6-(5'-phospho-D-ribitylamino)uracil => 5-Amino-6-(1-D-ribitylamino)uracil. Reaction R07280. No gene is listed for this step.
(5) New starting compound: D-Ribulose 5-phosphate => L-3,4-Dihydroxybutan-2-one 4-phosphate. D-Ribulose 5-phosphate <=> L-3,4-Dihydroxybutan-2-one 4-phosphate + Formate (R07281, EC 4.1.99.12). Catalysed by 3,4-dihydroxy 2-butanone 4-phosphate synthase: MSLAZ_0306.
(6) 5-Amino-6-(1-D-ribitylamino)uracil + L-3,4-Dihydroxybutan-2-one 4-phosphate => 6,7-Dimethyl-8-(D-ribityl)lumazine. 5-Amino-6-(1-D-ribitylamino)uracil + L-3,4-Dihydroxybutan-2-one 4-phosphate <=> 6,7-Dimethyl-8-(D-ribityl)lumazine + 2 H2O + Orthophosphate (R04457, EC 2.5.1.78). Catalysed by 6,7-dimethyl-8-ribityllumazine synthase: MSLAZ_2045.
(7) 6,7-Dimethyl-8-(D-ribityl)lumazine => Riboflavin. 2 6,7-Dimethyl-8-(D-ribityl)lumazine <=> Riboflavin + 5-Amino-6-(1-D-ribitylamino)uracil (R00066, EC 2.5.1.9). Catalysed by riboflavin synthase: MSLAZ_2044.
(8) Riboflavin => FMN. Reaction R00549. No gene is listed for this step.
(9) FMN => FAD. Reaction R00161. No gene is listed for this step.

[Coenzyme A biosynthesis, archaea, 2-oxoisovalerate => 4-phosphopantoate => CoA (module M00914, partly present)]
(1) 3-Methyl-2-oxobutanoic acid => 2-Dehydropantoate. Reaction R01226. No gene is listed for this step.
(2) 2-Dehydropantoate => (R)-Pantoate. Reaction R02472. No gene is listed for this step.
(3) (R)-Pantoate => (R)-4-Phosphopantoate. ATP + (R)-Pantoate <=> ADP + (R)-4-Phosphopantoate (R09378, EC 2.7.1.169). Catalysed by pantoate kinase: MSLAZ_0766.
(4) (R)-4-Phosphopantoate => D-4'-Phosphopantothenate. ATP + (R)-4-Phosphopantoate + beta-Alanine <=> AMP + Diphosphate + D-4'-Phosphopantothenate (R09379, EC 6.3.2.36). Catalysed by 4-phosphopantoate---beta-alanine ligase: MSLAZ_0768.
(5) D-4'-Phosphopantothenate => (R)-4'-Phosphopantothenoyl-L-cysteine. CTP + D-4'-Phosphopantothenate + L-Cysteine <=> CMP + Diphosphate + (R)-4'-Phosphopantothenoyl-L-cysteine (R04231, EC 6.3.2.5). Catalysed by phosphopantothenoylcysteine decarboxylase / phosphopantothenate---cysteine ligase: MSLAZ_0765.
(6) (R)-4'-Phosphopantothenoyl-L-cysteine => Pantetheine 4'-phosphate. (R)-4'-Phosphopantothenoyl-L-cysteine <=> Pantetheine 4'-phosphate + CO2 (R03269, EC 4.1.1.36). Catalysed by phosphopantothenoylcysteine decarboxylase / phosphopantothenate---cysteine ligase: MSLAZ_0765.
(7) Pantetheine 4'-phosphate => Dephospho-CoA. ATP + Pantetheine 4'-phosphate <=> Diphosphate + Dephospho-CoA (R03035, EC 2.7.7.3). Catalysed by pantetheine-phosphate adenylyltransferase: MSLAZ_2371.
(8) Dephospho-CoA => CoA. GTP + Dephospho-CoA <=> GDP + CoA (R12608, EC 2.7.1.237). Catalysed by GTP-dependent dephospho-CoA kinase: MSLAZ_2263.

[C1-unit interconversion, prokaryotes (module M00140, partly present)]
(1) Tetrahydrofolate => 5,10-Methylenetetrahydrofolate. 5,10-Methylenetetrahydrofolate + Glycine + H2O <=> Tetrahydrofolate + L-Serine (R00945, EC 2.1.2.1). Catalysed by glycine hydroxymethyltransferase: MSLAZ_0749.
(2) 5,10-Methylenetetrahydrofolate <=> 5,10-Methenyltetrahydrofolate. 5,10-Methylenetetrahydrofolate + NADP+ <=> 5,10-Methenyltetrahydrofolate + NADPH (R01220, EC 1.5.1.5). Catalysed by methylenetetrahydrofolate dehydrogenase (NADP+) / methenyltetrahydrofolate cyclohydrolase: MSLAZ_0750.
(3) 5,10-Methenyltetrahydrofolate <=> 10-Formyltetrahydrofolate. 5,10-Methenyltetrahydrofolate + H2O <=> 10-Formyltetrahydrofolate + H+ (R01655, EC 3.5.4.9). Catalysed by methylenetetrahydrofolate dehydrogenase (NADP+) / methenyltetrahydrofolate cyclohydrolase: MSLAZ_0750.
(4) 10-Formyltetrahydrofolate => Tetrahydrofolate. Reaction R00943. No gene is listed for this step.

[Further reactions]
- Adenylyl-[sulfur-carrier protein] => Thiocarboxy-[sulfur-carrier protein]. [Enzyme]-S-sulfanylcysteine + Adenylyl-[sulfur-carrier protein] + Reduced acceptor <=> AMP + Thiocarboxy-[sulfur-carrier protein] + [Enzyme]-cysteine + Acceptor (R07461, EC 2.8.1.4). Catalysed by tRNA uracil 4-sulfurtransferase: MSLAZ_0904.
- 4-Hydroxy-3-polyprenylbenzoate => 2-Polyprenylphenol. 2-Polyprenylphenol + CO2 <=> 4-Hydroxy-3-polyprenylbenzoate (R04985, EC 4.1.1.98). Catalysed by flavin prenyltransferase: MSLAZ_0400.
- Adenosyl cobyrinate a,c diamide => Adenosyl cobyrinate hexaamide. Adenosyl cobyrinate a,c diamide + 4 L-Glutamine + 4 ATP + 4 H2O <=> Adenosyl cobyrinate hexaamide + 4 L-Glutamate + 4 Orthophosphate + 4 ADP (R05225, EC 6.3.5.10). Catalysed by adenosylcobyric acid synthase: MSLAZ_1572.
- Adenosyl cobyrinate hexaamide => Adenosyl cobinamide. ATP + Adenosyl cobyrinate hexaamide + (R)-1-Aminopropan-2-ol <=> ADP + Orthophosphate + Adenosyl cobinamide (R07302, EC 6.3.1.10). Catalysed by adenosylcobinamide-phosphate synthase: MSLAZ_2487.
- Adenosyl cobyrinate hexaamide => Adenosyl cobinamide phosphate. Adenosyl cobyrinate hexaamide + D-1-Aminopropan-2-ol O-phosphate + ATP <=> Adenosyl cobinamide phosphate + ADP + Orthophosphate (R06529, EC 6.3.1.10). Catalysed by adenosylcobinamide-phosphate synthase: MSLAZ_2487.
- Adenosine-GDP-cobinamide + alpha-Ribazole => Cobamide coenzyme. Cobamide coenzyme + GMP <=> Adenosine-GDP-cobinamide + alpha-Ribazole (R05223, EC 2.7.8.26). Catalysed by adenosylcobinamide-GDP ribazoletransferase: MSLAZ_2485.
- L-Formylkynurenine => L-Kynurenine. L-Formylkynurenine + H2O <=> Formate + L-Kynurenine (R01959, EC 3.5.1.9). Catalysed by arylformamidase: MSLAZ_2219.
- D-Mannose 1-phosphate => GDP-mannose. GTP + D-Mannose 1-phosphate <=> Diphosphate + GDP-mannose (R00885, EC 2.7.7.13). Catalysed by mannose-1-phosphate guanylyltransferase: MSLAZ_2213.
- 6-(Hydroxymethyl)-7,8-dihydropterin => Dihydropteroate. 6-(Hydroxymethyl)-7,8-dihydropterin + 4-Aminobenzoate <=> Dihydropteroate + H2O (R03066, EC 2.5.1.15). Catalysed by dihydropteroate synthase: MSLAZ_0751.
- 6-Hydroxymethyl-7,8-dihydropterin diphosphate => Dihydropteroate. 6-Hydroxymethyl-7,8-dihydropterin diphosphate + 4-Aminobenzoate <=> Diphosphate + Dihydropteroate (R03067, EC 2.5.1.15). Catalysed by dihydropteroate synthase: MSLAZ_0751.
- D-Glucose 1-phosphate => UDP-glucose. UTP + D-Glucose 1-phosphate <=> Diphosphate + UDP-glucose (R00289, EC 2.7.7.9). Catalysed by UTP--glucose-1-phosphate uridylyltransferase: MSLAZ_2894.
- UDP-glucose => UDP-glucuronate. UDP-glucose + H2O + 2 NAD+ <=> UDP-glucuronate + 2 NADH + 2 H+ (R00286, EC 1.1.1.22). Catalysed by UDPglucose 6-dehydrogenase: MSLAZ_2895.
- 2-Oxo-3-hydroxy-4-phosphobutanoate <=> O-Phospho-4-hydroxy-L-threonine. O-Phospho-4-hydroxy-L-threonine + 2-Oxoglutarate <=> 2-Oxo-3-hydroxy-4-phosphobutanoate + L-Glutamate (R05085, EC 2.6.1.52). Catalysed by phosphoserine aminotransferase: MSLAZ_1937.
- L-Valine <=> 3-Methyl-2-oxobutanoic acid. L-Valine + 2-Oxoglutarate <=> 3-Methyl-2-oxobutanoic acid + L-Glutamate (R01214, EC 2.6.1.42). Catalysed by branched-chain amino acid aminotransferase: MSLAZ_2852.
- L-Aspartate => beta-Alanine. L-Aspartate <=> beta-Alanine + CO2 (R00489, EC 4.1.1.11). Catalysed by tyrosine decarboxylase / aspartate 1-decarboxylase: MSLAZ_3221.
- D-Ribose 5-phosphate + D-Glyceraldehyde 3-phosphate + L-Glutamine => Pyridoxal phosphate. D-Ribose 5-phosphate + D-Glyceraldehyde 3-phosphate + L-Glutamine <=> Pyridoxal phosphate + L-Glutamate + 3 H2O + Orthophosphate (R10089, EC 4.3.3.6). Catalysed by pyridoxal 5'-phosphate synthase pdxS subunit: MSLAZ_0856; pyridoxal 5'-phosphate synthase pdxT subunit: MSLAZ_0857.
- Phylloquinone => Phylloquinol. Phylloquinone + NADH + H+ <=> Phylloquinol + NAD+ (R03816, EC 1.6.5.2). Catalysed by NAD(P)H dehydrogenase (quinone): MSLAZ_0225; NAD(P)H dehydrogenase (quinone): MSLAZ_0738.
- 7,8-Dihydroneopterin 3'-triphosphate => 6-Pyruvoyltetrahydropterin. 7,8-Dihydroneopterin 3'-triphosphate <=> 6-Pyruvoyltetrahydropterin + Triphosphate (R04286, EC 4.2.3.12). Catalysed by 6-pyruvoyltetrahydropterin/6-carboxytetrahydropterin synthase: MSLAZ_2707.
- 4-Methyl-5-(2-phosphooxyethyl)thiazole + 4-Amino-5-hydroxymethyl-2-methylpyrimidine diphosphate => Thiamin monophosphate. 4-Amino-5-hydroxymethyl-2-methylpyrimidine diphosphate + 4-Methyl-5-(2-phosphooxyethyl)thiazole <=> Diphosphate + Thiamin monophosphate (R03223, EC 2.5.1.3). Catalysed by thiamine-phosphate pyrophosphorylase: MSLAZ_1702; hydroxymethylpyrimidine kinase / phosphomethylpyrimidine kinase / thiamine-phosphate diphosphorylase: MSLAZ_2393.
- Menaquinone => Menaquinol. Menaquinone + H+ + NADH <=> Menaquinol + NAD+ (R02964, EC 1.6.5.2). Catalysed by NAD(P)H dehydrogenase (quinone): MSLAZ_0225; NAD(P)H dehydrogenase (quinone): MSLAZ_0738.
- NAD+ => NADP+. ATP + NAD+ <=> ADP + NADP+ (R00104, EC 2.7.1.23). Catalysed by NAD+ kinase: MSLAZ_1556.
- 6-Hydroxymethyl-7,8-dihydropterin diphosphate => N-[(7,8-Dihydropterin-6-yl)methyl]-4-(beta-D-ribofuranosyl)aniline 5'-phosphate. 6-Hydroxymethyl-7,8-dihydropterin diphosphate + 4-(beta-D-Ribofuranosyl)aniline 5'-phosphate <=> N-[(7,8-Dihydropterin-6-yl)methyl]-4-(beta-D-ribofuranosyl)aniline 5'-phosphate + Diphosphate (R10339, EC 2.5.1.105). Catalysed by 7,8-dihydropterin-6-yl-methyl-4-(beta-D-ribofuranosyl)aminobenzene 5'-phosphate synthase: MSLAZ_1972, MSLAZ_2943.
- 4-Amino-5-hydroxymethyl-2-methylpyrimidine => 4-Amino-2-methyl-5-(phosphooxymethyl)pyrimidine. ATP + 4-Amino-5-hydroxymethyl-2-methylpyrimidine <=> ADP + 4-Amino-2-methyl-5-(phosphooxymethyl)pyrimidine (R03471, EC 2.7.1.49). Catalysed by hydroxymethylpyrimidine kinase / phosphomethylpyrimidine kinase / thiamine-phosphate diphosphorylase: MSLAZ_2393.
- 5-(2-Hydroxyethyl)-4-methylthiazole => 4-Methyl-5-(2-phosphooxyethyl)thiazole. ATP + 5-(2-Hydroxyethyl)-4-methylthiazole <=> ADP + 4-Methyl-5-(2-phosphooxyethyl)thiazole (R04448, EC 2.7.1.50). Catalysed by hydroxyethylthiazole kinase: MSLAZ_1701.
- L-Methionine => S-Adenosyl-L-methionine. Orthophosphate + Diphosphate + S-Adenosyl-L-methionine <=> ATP + L-Methionine + H2O (R00177, EC 2.5.1.6). Catalysed by S-adenosylmethionine synthetase: MSLAZ_0116, MSLAZ_2514.
- Nicotinate => Nicotinate D-ribonucleotide. Nicotinate D-ribonucleotide + Diphosphate + ADP + Orthophosphate <=> Nicotinate + 5-Phospho-alpha-D-ribose 1-diphosphate + ATP + H2O + H+ (R01724, EC 6.3.4.21). Catalysed by nicotinate phosphoribosyltransferase: MSLAZ_1304.
- 5,6,7,8-Tetrahydromethanopterin => Tetrahydrosarcinapterin. ATP + 5,6,7,8-Tetrahydromethanopterin + L-Glutamate <=> ADP + Orthophosphate + Tetrahydrosarcinapterin (R09594, EC 6.3.2.33). Catalysed by tetrahydromethanopterin:alpha-L-glutamate ligase: MSLAZ_1472.
- L-Cysteine => [Enzyme]-S-sulfanylcysteine. [Enzyme]-cysteine + L-Cysteine <=> [Enzyme]-S-sulfanylcysteine + L-Alanine (R07460, EC 2.8.1.7). Catalysed by cysteine desulfurase: MSLAZ_1837, MSLAZ_2648.
- 7,8-Dihydromethanopterin => 5,6,7,8-Tetrahydromethanopterin. 5,6,7,8-Tetrahydromethanopterin + Acceptor <=> 7,8-Dihydromethanopterin + Reduced acceptor (R10802, EC 1.5.99.15). Catalysed by dihydromethanopterin reductase (acceptor): MSLAZ_0417.

[Modules complete in this genome]
- Adenine ribonucleotide biosynthesis, IMP => ADP,ATP (M00049)
- De novo pyrimidine biosynthesis, glutamine (+ PRPP) => UMP (M00051)
- Pyrimidine ribonucleotide biosynthesis, UMP => UDP/UTP,CDP/CTP (M00052)
- F420 biosynthesis, archaea (M00378)
- 2-Oxocarboxylic acid chain extension, 2-oxoglutarate => 2-oxoadipate => 2-oxopimelate => 2-oxosuberate (M00608)
- Heme biosynthesis, archaea, siroheme => heme (M00847)
- Coenzyme F430 biosynthesis, sirohydrochlorin => coenzyme F430 (M00836)
- Molybdenum cofactor biosynthesis, GTP => molybdenum cofactor (M00880)
- Pyridoxal phosphate biosynthesis, R5P + glyceraldehyde-3P + glutamine => pyridoxal-P (M00916)
- Methanofuran biosynthesis (M00935)
- Thiamine biosynthesis, archaea, AIR (+ NAD+) => TMP/TPP (M00896)
